L-cysteine biosynthesis VI (reverse transsulfuration) in Ectocarpus
Subsystem of 16bestgem Ectocarpus sp7, a genome-scale metabolic model of Ectocarpus. It holds 3 reactions and 14 genes.

- S-adenosyl-L-homocysteine + H2O → S-ribosyl-L-homocysteine + adenine in the cytosol. S-Adenosyl-L-homocysteine homocysteinylribohydrolase, encoded by Ec_07_007230_1.
- H2O + L-cystathionine → L-cysteine + 2-oxobutanoate + ammonium in the cytosol. cystathionine gamma-lyase, encoded by (Ec_05_006760_1) or (Ec_21_003740_1) or (Ec_21_001310_1) or (Ec_00_002820_1 and Ec_05_006760_1 and Ec_05_006760_2) or (Ec_12_003100_1) or (Ec_00_002820_1 and Ec_05_006760_2).
- L-serine + acetyl-CoA → O-acetyl-L-serine + coenzyme A in the cytosol. serine O-acetyltransferase, encoded by (Ec_22_002810_1) or (Ec_00_004310_1 and Ec_00_004310_2) or (Ec_01_001610_1) or (Ec_24_003530_1 and Ec_24_003520_1) or (Ec_00_009080_1) or (Ec_24_003530_1) or (Ec_24_003520_1).